Nitrogen cycle - Neisseria canis
KEGG pathway nci01310
Organism: Neisseria canis (Prokaryotes > Bacteria > Betaproteobacteria > Neisseria)
Projected from a reference pathway through KEGG orthologs, so not all of it need apply to this organism.
Class: Pathway map

## Dissimilatory nitrate reduction, nitrate => ammonia (module M00530, partly present)
1. Nitrate => Nitrite. Nitrite + Acceptor + H2O <=> Nitrate + Reduced acceptor (R00798, EC 1.7.99.-). Catalysed by nitrate reductase / nitrite oxidoreductase, alpha subunit: narG (NCTC10296_01410); nitrate reductase / nitrite oxidoreductase, beta subunit: narY (NCTC10296_02303); nitrate reductase gamma subunit: narI (NCTC10296_02301). Alternatively: Nitrate + Hydroquinone <=> Nitrite + Quinone + H2O (R09497, EC 1.7.5.1). Catalysed by nitrate reductase / nitrite oxidoreductase, alpha subunit: narG; nitrate reductase / nitrite oxidoreductase, beta subunit: narY; nitrate reductase gamma subunit: narI.
2. Nitrite => Ammonia. Reaction R00787 or R05712. No gene is listed for this step.

## Further reactions
- Nitric oxide => Nitrous oxide. 2 Nitric oxide + 2 Ferrocytochrome c + 2 H+ <=> Nitrous oxide + 2 Ferricytochrome c + H2O (R00294, EC 1.7.2.5). Catalysed by nitric oxide reductase subunit B: nor (NCTC10296_02137).
